Pathway: alpha-Linolenic acid metabolism - Pasteurella multocida 36950
KEGG pathway pmp00592
Organism: Pasteurella multocida 36950 (Prokaryotes > Bacteria > other Gammaproteobacteria > Pasteurella)
Projected from a reference pathway through KEGG orthologs, so not all of it need apply to this organism.
Class: Metabolism > Lipid metabolism

Reactions
  Phosphatidylcholine => (9Z,12Z,15Z)-Octadecatrienoic acid. Phosphatidylcholine + H2O <=> 1-Acyl-sn-glycero-3-phosphocholine + (9Z,12Z,15Z)-Octadecatrienoic acid (R07859, EC 3.1.1.4). Catalysed by phospholipase A1/A2: pldA (Pmu_16780).
  Phosphatidylcholine => (9Z,12Z,15Z)-Octadecatrienoic acid. Phosphatidylcholine + H2O <=> 2-Acyl-sn-glycero-3-phosphocholine + (9Z,12Z,15Z)-Octadecatrienoic acid (R07860, EC 3.1.1.32). Catalysed by phospholipase A1/A2: pldA.
